One subsystem of KBase model GCF_000010185.1, a genome-scale metabolic model of Finegoldia magna ATCC 29328: 12 reactions and 11 genes.
The model file names no subsystems; reactions are grouped by the subsystem or pathway that their identifiers have in BiGG, VMH, KEGG or MetaCyc, so a group may be only a fragment of its pathway.

reaction | equation | compartment | EC | gene rule | PMID
ATP:pyruvate 2-O-phosphotransferase | ATP + Pyruvate <=> ADP + Phosphoenolpyruvate + H+ | cytosol | 2.7.1.40 | FMG_RS05305 | -
2-phospho-D-glycerate hydro-lyase (phosphoenolpyruvate-forming) | 2-Phospho-D-glycerate <=> H2O + Phosphoenolpyruvate | cytosol | 4.2.1.11 | FMG_RS04250 | -
D-Glyceraldehyde-3-phosphate:NAD+ oxidoreductase(phosphorylating) | NAD + Phosphate + Glyceraldehyde3-phosphate <=> NADH + H+ + 1,3-Bisphospho-D-glycerate | cytosol | 1.2.1.12, 1.2.1.59 | FMG_RS04270 | -
ATP:3-phospho-D-glycerate 1-phosphotransferase | ATP + 3-Phosphoglycerate <=> ADP + 1,3-Bisphospho-D-glycerate | cytosol | 2.7.2.3 | FMG_RS04265 | -
D-glyceraldehyde-3-phosphate aldose-ketose-isomerase | Glyceraldehyde3-phosphate <=> Glycerone-phosphate | cytosol | 5.3.1.1 | FMG_RS04260 | -
glycogen synthase (ADPGlc) | ADPglucose + glycogen(n-1) <=> ADP + Glycogen | cytosol | 2.4.1.21 | FMG_RS05480 | -
2-Phospho-D-glycerate 2,3-phosphomutase | 2-Phospho-D-glycerate <=> 3-Phosphoglycerate | cytosol | 5.4.2.1, 5.4.2.11, 5.4.2.12 | FMG_RS04255 or FMG_RS02500 | -
Ethanol:NAD+ oxidoreductase | NAD + Ethanol <=> NADH + H+ + Acetaldehyde | cytosol | 1.1.1.1, 1.1.1.71 | FMG_RS01815 | -
Acetaldehyde:NAD+ oxidoreductase | H2O + NAD + Acetaldehyde => NADH + Acetate + 2 H+ | cytosol | 1.2.1.3, 1.2.1.5 | FMG_RS06985 | -
alpha-D-Glucose 6-phosphate ketol-isomerase | D-glucose-6-phosphate <=> beta-D-Glucose 6-phosphate | cytosol | 5.1.3.15, 5.3.1.9 | FMG_RS01520 | -
beta-D-Glucose 6-phosphate ketol-isomerase | beta-D-Glucose 6-phosphate <=> D-fructose-6-phosphate | cytosol | 5.3.1.9 | FMG_RS01520 | -
alpha-D-Glucose 1-phosphate 1,6-phosphomutase | D-glucose-6-phosphate => Glucose-1-phosphate | cytosol | 5.4.2.2, 5.4.2.5 | - | -

Subsystem: Glycolysis / Gluconeogenesis